AGORA2 Ruminiclostridium nov ERR2221177, a genome-scale metabolic model of Ruminiclostridium nov ERR2221177: subsystems with one or two reactions

Carbon fixation pathways in prokaryotes
1. 3-Hydroxypropionyl-CoA hydro-lyase (3HPCOAHL)
   3-hydroxypropanoyl-CoA(4-) <-> H2O + acryloyl-CoA(4-)  (cytosol)
   Genes: ERR2221177.contigs.RAST.CDS.2171

Glutathione metabolism
1. Alanyl Aminopeptidase (Cys-Gly) (AMPTASECG), EC 3.4.11.1, 3.4.11.2, 3.4.11.23, 3.4.13.-, 3.4.13.18
   L-cysteinylglycine + H2O -> L-cysteine + Glycine  (cytosol)
   Genes: ERR2221177.contigs.RAST.CDS.915 or ERR2221177.contigs.RAST.CDS.191
2. Gamma-glutamyltransferase (GGTA), EC 2.3.2.2
   L-cysteinylglycine + L-glutamate -> Reduced glutathione + H2O  (cytosol)

Biotin metabolism
1. biotin-carboxyl-carrier-protein:carbon-dioxide ligase (ADP-forming) (BTNCLi)
   Holocarboxylase (biotin covalent bound to Lys residue of apoC) + ATP + Bicarbonate -> ADP + Carboxybiotin-carboxyl-carrier protein + H+ + phosphate  (cytosol)
   Genes: ERR2221177.contigs.RAST.CDS.2147 and ERR2221177.contigs.RAST.CDS.2818 and unknown gene and ERR2221177.contigs.RAST.CDS.2820

Aminobenzoate degradation
1. Acylamide aminohydrolase (BZAMAH), EC 3.5.1.4
   Benzamide + H2O -> benzoate + Ammonium  (cytosol)
   Genes: ERR2221177.contigs.RAST.CDS.537

Heme synthesis
1. Coproporphyrinogen Oxidase (O2 Required) (CPPPGO), EC 1.3.3.3
   Coproporphyrinogen III + 2 H+ + O2 -> 2 CO2 + 2 H2O + Protoporphyrinogen IX  (cytosol)
   Genes: ERR2221177.contigs.RAST.CDS.449

Nucleotide sugar metabolism
1. Glucose-1-Phosphate Thymidylyltransferase (G1PTT), EC 2.7.7.24
   dTTP + D-Glucose 1-phosphate + H+ -> dTDP-glucose(2-) + Diphosphate  (cytosol)
   Genes: ERR2221177.contigs.RAST.CDS.2780

Galactose metabolism
1. UTP-Glucose-1-Phosphate Uridylyltransferase (GALU), EC 2.7.7.9
   D-Glucose 1-phosphate + H+ + UTP <-> Diphosphate + UDPglucose  (cytosol)

tRNA Charging
1. Glutamyl-tRNA synthetase (GLUTRS), EC 6.1.1.17
   ATP + L-glutamate + tRNA (Glu) -> AMP + L-Glutamyl-tRNA(Glu) + Diphosphate  (cytosol)
   Genes: ERR2221177.contigs.RAST.CDS.672

Squalene and cholesterol synthesis
1. Isopentenyl-Diphosphate D-Isomerase (IPDDI), EC 5.3.3.2
   Isopentenyl diphosphate <-> Dimethylallyl diphosphate  (cytosol)

Pentose and glucuronate interconversions
1. Mannonate oxidoreductase (MANAO), EC 1.1.1.57
   D-Mannonate + NAD+ <-> D-Fructuronate + H+ + NADH  (cytosol)
   Genes: ERR2221177.contigs.RAST.CDS.1458
2. L-ribulose-phosphate 4-epimerase (RBP4E), EC 5.1.3.4
   L-Ribulose 5-phosphate <-> D-xylulose 5-phosphate(2-)  (cytosol)
   Genes: ERR2221177.contigs.RAST.CDS.1970

Unassigned
1. Oxaloacetate Decarboxylase (OAADC), EC 1.1.1.38, 1.1.1.40, 4.1.1.-, 4.1.1.3
   H+ + Oxaloacetate -> CO2 + Pyruvate  (cytosol)
   Genes: ERR2221177.contigs.RAST.CDS.2180 or ERR2221177.contigs.RAST.CDS.2177

Oxidative phosphorylation
1. Inorganic Diphosphatase (PPA), EC 3.6.1.1
   H2O + Diphosphate -> H+ + 2 phosphate  (cytosol)
   Genes: (ERR2221177.contigs.RAST.CDS.1989 or ERR2221177.contigs.RAST.CDS.3012) or ERR2221177.contigs.RAST.CDS.2378

Selenoamino acid metabolism
1. Selenophosphate Synthase (SELNPS), EC 2.7.9.3
   ATP + H2O + Selenide -> AMP + phosphate + Selenophosphate  (cytosol)
   Genes: ERR2221177.contigs.RAST.CDS.1113

Naphthalene degradation
1. Acetyl-CoA:acetoacetyl-CoA transferase, alpha subunit (EC 2.8.3.8) (SNCOAT), EC 2.8.3.-
   Naphthyl-2-methyl-succinic acid + Succinyl-CoA <-> Naphthyl-2-methyl-succinyl-CoA + Succinate  (cytosol)
   Genes: unknown gene and ERR2221177.contigs.RAST.CDS.2168

Lipopolysaccharide biosynthesis
1. dTDP-4-dehydrorhamnose reductase, reversible (TDPDRRr), EC 1.1.1.133
   dTDP-4-dehydro-6-deoxy-L-mannose(2-) + H+ + NADPH <-> dTDP-L-rhamnose + NADP+  (cytosol)
   Genes: ERR2221177.contigs.RAST.CDS.2946

ROS detoxification
1. hydrogen peroxide reductase (thioredoxin) (THIORDXi), EC 1.11.1.7
   Hydrogen peroxide + Reduced thioredoxin -> 2 H2O + Oxidized thioredoxin  (cytosol)
   Genes: ERR2221177.contigs.RAST.CDS.1239

Sulfur metabolism
1. Thioredoxin reductase (EC 1.8.1.9) (TRDRr)
   H+ + NADPH + Oxidized thioredoxin <-> NADP+ + Reduced thioredoxin  (cytosol)
   Genes: ERR2221177.contigs.RAST.CDS.2909